One subsystem of filtered-Reactions.tbl (DriesClose/Validation-PaRMMoSaHN), a genome-scale metabolic model of an organism or community that the file does not name: 48 reactions and 21 genes.

1. ATP:D-glucose 6-phosphotransferase, EC 2.7.1.1, 2.7.1.2
   D-Glucose + ATP => H+ + ADP + D-glucose-6-phosphate  (cytosol)
   Genes: BPNJPA_02350 or BPNJPA_04840

2. D-glucose-6-phosphate aldose-ketose-isomerase, EC 5.3.1.9
   D-glucose-6-phosphate <=> D-fructose-6-phosphate  (cytosol)
   Genes: BPNJPA_03435

3. beta-D-Glucose 6-phosphate ketol-isomerase, EC 5.3.1.9
   beta-D-Glucose 6-phosphate <=> D-fructose-6-phosphate  (cytosol)
   Genes: BPNJPA_03435

4. alpha-D-Glucose 6-phosphate ketol-isomerase, EC 5.3.1.9
   D-glucose-6-phosphate <=> beta-D-Glucose 6-phosphate  (cytosol)
   Genes: BPNJPA_03435

5. 2-phospho-D-glycerate hydro-lyase (phosphoenolpyruvate-forming), EC 4.2.1.11
   2-Phospho-D-glycerate <=> H2O + Phosphoenolpyruvate  (cytosol)
   Genes: BPNJPA_06610 or BPNJPA_13120

6. ATP:pyruvate 2-O-phosphotransferase, EC 2.7.1.40
   H+ + ADP + Phosphoenolpyruvate => Pyruvate + ATP  (cytosol)
   Genes: BPNJPA_08920

7. (S)-Lactate:NAD+ oxidoreductase, EC 1.1.1.27
   NAD + L-Lactate <=> Pyruvate + H+ + NADH  (cytosol)
   Genes: BPNJPA_02270

8. GTP:pyruvate 2-O-phosphotransferase, EC 2.7.1.40
   H+ + Phosphoenolpyruvate + GDP => Pyruvate + GTP  (cytosol)
   Genes: BPNJPA_08920

9. CTP:pyruvate 2-O-phosphotransferase, EC 2.7.1.40
   H+ + Phosphoenolpyruvate + CDP => Pyruvate + CTP  (cytosol)
   Genes: BPNJPA_08920

10. UTP:pyruvate 2-O-phosphotransferase, EC 2.7.1.40
   H+ + UDP + Phosphoenolpyruvate => Pyruvate + UTP  (cytosol)
   Genes: BPNJPA_08920

11. ITP:pyruvate 2-O-phosphotransferase, EC 2.7.1.40
   H+ + Phosphoenolpyruvate + IDP => Pyruvate + ITP  (cytosol)
   Genes: BPNJPA_08920

12. dATP:pyruvate 2-O-phosphotransferase, EC 2.7.1.40
   H+ + Phosphoenolpyruvate + dADP => Pyruvate + dATP  (cytosol)
   Genes: BPNJPA_08920

13. dGTP:pyruvate 2-O-phosphotransferase, EC 2.7.1.40
   H+ + Phosphoenolpyruvate + dGDP => Pyruvate + dGTP  (cytosol)
   Genes: BPNJPA_08920

14. NTP:pyruvate O2-phosphotransferase, EC 2.7.1.40
   H+ + Phosphoenolpyruvate + NDP => Pyruvate + NTP  (cytosol)
   Genes: BPNJPA_08920

15. Ethanol:NAD+ oxidoreductase, EC 1.1.1.1
   NAD + Ethanol <=> H+ + NADH + Acetaldehyde  (cytosol)
   Genes: BPNJPA_00800 or BPNJPA_09015

16. acetaldehyde:NAD+ oxidoreductase (CoA-acetylating), EC 1.2.1.10
   NAD + CoA + Acetaldehyde <=> H+ + NADH + Acetyl-CoA  (cytosol)
   Genes: BPNJPA_00800 or BPNJPA_09015

17. acetyl-CoA:phosphate acetyltransferase, EC 2.3.1.8
   Phosphate + Acetyl-CoA <=> CoA + Acetylphosphate  (cytosol)
   Genes: BPNJPA_08640

18. ATP:D-fructose 6-phosphotransferase, EC 2.7.1.4
   ATP + D-Fructose => H+ + ADP + D-fructose-6-phosphate  (cytosol)
   Genes: BPNJPA_13445

19. Glycerol:NAD+ oxidoreductase, EC 1.1.1.1
   NAD + Glycerol <=> H+ + NADH + D-Glyceraldehyde  (cytosol)
   Genes: BPNJPA_00800 or BPNJPA_09015 or BPNJPA_10250

20. D-Glyceraldehyde-3-phosphate:NAD+ oxidoreductase(phosphorylating), EC 1.2.1.12
   Phosphate + NAD + Glyceraldehyde3-phosphate <=> H+ + NADH + 1,3-Bisphospho-D-glycerate  (cytosol)
   Genes: BPNJPA_06115

21. ATP:3-phospho-D-glycerate 1-phosphotransferase, EC 2.7.2.3
   ATP + 3-Phosphoglycerate <=> ADP + 1,3-Bisphospho-D-glycerate  (cytosol)
   Genes: BPNJPA_06120

22. butanal:NAD+ oxidoreductase (CoA-acylating), EC 1.2.1.57
   NAD + CoA + Butanal <=> H+ + NADH + Butyryl-CoA  (cytosol)
   Genes: BPNJPA_00800 or BPNJPA_09015

23. 2,3-bisphospho-D-glycerate 2-phosphohydrolase, EC 5.4.2.11, 3.1.3.13
   H2O + DPG => 2 H+ + Phosphate + 3-Phosphoglycerate  (cytosol)
   Genes: BPNJPA_10385

24. 2-Phospho-D-glycerate 2,3-phosphomutase, EC 5.4.2.12
   2-Phospho-D-glycerate <=> 3-Phosphoglycerate  (cytosol)
   Genes: BPNJPA_06155 or BPNJPA_10385

25. D-Ribulose-5-phosphate 3-epimerase, EC 5.1.3.1
   D-Ribulose5-phosphate <=> D-Xylulose5-phosphate  (cytosol)
   Genes: BPNJPA_04385

26. ATP:beta-D-glucose 6-phosphotransferase, EC 2.7.1.1, 2.7.1.2
   beta-D-Glucose + ATP => H+ + ADP + beta-D-Glucose 6-phosphate  (cytosol)
   Genes: BPNJPA_02350 or BPNJPA_04840

27. Retinol:NAD+ oxidoreductase, EC 1.1.1.1
   NAD + Retinol <=> H+ + NADH + Retinal  (cytosol)
   Genes: BPNJPA_00800 or BPNJPA_09015

28. Propane-1,3-diol:NAD+ 1-oxidoreductase, EC 1.1.1.1
   H+ + NADH + Propanal <=> NAD + Optal  (cytosol)
   Genes: BPNJPA_00800 or BPNJPA_01710 or BPNJPA_01715 or BPNJPA_07535 or BPNJPA_09015 or BPNJPA_14555

29. Phenylethylalcohol:NAD+ oxidoreductase, EC 1.1.1.1
   NAD + 2-phenylethanol <=> H+ + NADH + alpha-Tolualdehyde  (cytosol)
   Genes: BPNJPA_00800 or BPNJPA_09015

30. 3-Mercaptolactate:NAD+ oxidoreductase, EC 1.1.1.27
   NAD + 3-Mercaptolactate <=> H+ + NADH + Mercaptopyruvate  (cytosol)
   Genes: BPNJPA_02270

31. 3-Phospho-D-erythronate hydro-lyase, EC 4.2.1.11
   3-Phospho-D-erythronate <=> H2O + Phosphoenol-4-deoxy-3-tetrulosonate  (cytosol)
   Genes: BPNJPA_06610 or BPNJPA_13120

32. 4-Hydroxyphenylethanol:NAD+ oxidoreductase, EC 1.1.1.1
   NAD + Tyrosol <=> H+ + NADH + 4-Hydroxyphenylacetaldehyde  (cytosol)
   Genes: BPNJPA_00800 or BPNJPA_09015

33. rxn03282, EC 1.1.1.1
   NAD + 5beta-Cholestane-3alpha,7alpha,26-triol <=> H+ + NADH + 3alpha,7alpha-Dihydroxy-5beta-cholestan-26-al  (cytosol)
   Genes: BPNJPA_00800 or BPNJPA_09015

34. 3,4-Dihydroxyphenylethyleneglycol:NAD+ oxidoreductase, EC 1.1.1.1
   NAD + 3,4-Dihydroxyphenylethyleneglycol <=> H+ + NADH + 3,4-Dihydroxymandelaldehyde  (cytosol)
   Genes: BPNJPA_00800 or BPNJPA_09015

35. 3-Methylbutanol:NAD(P) oxidoreductase, EC 1.1.1.1
   NAD + Isoamyl alcohol <=> H+ + NADH + 3-Methylbutanal  (cytosol)
   Genes: BPNJPA_00800 or BPNJPA_09015

36. 1-hydroxymethylnaphthalene:NAD+ oxidoreductase, EC 1.1.1.1
   NAD + 1-Naphthalenemethanol <=> H+ + NADH + 1-Naphthaldehyde  (cytosol)
   Genes: BPNJPA_00800 or BPNJPA_09015

37. (2-naphthyl)methanol:NAD+ oxidoreductase, EC 1.1.1.1
   NAD + (2-Naphthyl)methanol <=> H+ + NADH + 2-Naphthaldehyde  (cytosol)
   Genes: BPNJPA_00800 or BPNJPA_09015

38. Trichloroethanol:NAD+ oxidoreductase, EC 1.1.1.1
   H+ + NADH + Chloral hydrate => H2O + NAD + Trichloroethanol  (cytosol)
   Genes: BPNJPA_00800 or BPNJPA_09015

39. alcophosphamide:NAD+ oxidoreductase, EC 1.1.1.1
   H+ + NADH + Aldophosphamide <=> NAD + Alcophosphamide  (cytosol)
   Genes: BPNJPA_00800 or BPNJPA_09015

40. 2-phenyl-1,3-propanediol monocarbamate:NAD+ oxidoreductase, EC 1.1.1.1
   NAD + 2-Phenyl-1,3-propanediol monocarbamate <=> H+ + NADH + 3-Carbamoyl-2-phenylpropionaldehyde  (cytosol)
   Genes: BPNJPA_00800 or BPNJPA_09015

41. 4-hydroxy-5-phenyltetrahydro-1,3-oxazin-2-one:NAD+ oxidoreductase, EC 1.1.1.1
   NAD + 4-Hydroxy-5-phenyltetrahydro-1,3-oxazin-2-one <=> H+ + NADH + 5-Phenyl-1,3-oxazinane-2,4-dione  (cytosol)
   Genes: BPNJPA_00800 or BPNJPA_09015

42. trans-3-Chloro-2-propene-1-ol:NAD+ oxidoreductase, EC 1.1.1.1
   NAD + trans-3-Chloro-2-propene-1-ol <=> H+ + NADH + 3-Chloroallyl aldehyde  (cytosol)
   Genes: BPNJPA_00800 or BPNJPA_09015

43. cis-3-Chloro-2-propene-1-ol:NAD+ oxidoreductase, EC 1.1.1.1
   NAD + cis-3-Chloro-2-propene-1-ol <=> H+ + NADH + cis-3-Chloroallyl aldehyde  (cytosol)
   Genes: BPNJPA_00800 or BPNJPA_09015

44. ATP:D-fructose 6-phosphotransferase, EC 2.7.1.4
   ATP + D-Fructose => H+ + ADP + 6-O-phosphonato-beta-D-fructofuranose  (cytosol)
   Genes: BPNJPA_13445

45. alpha-D-Glucose 6-phosphate ketol-isomerase, EC 5.3.1.9
   6-O-phosphonato-alpha-D-glucopyranose <=> 6-O-phosphonato-beta-D-fructofuranose  (cytosol)
   Genes: BPNJPA_03435

46. ATP:alpha-D-glucose 6-phosphotransferase, EC 2.7.1.1, 2.7.1.2
   ATP + ALPHA-D-GLUCOSE => H+ + ADP + 6-O-phosphonato-alpha-D-glucopyranose  (cytosol)
   Genes: BPNJPA_02350 or BPNJPA_04840

47. ATP:D-fructose 6-phosphotransferase, EC 2.7.1.4
   ATP + FRUCTOSE => H+ + ADP + 6-O-phosphonato-beta-D-fructofuranose  (cytosol)
   Genes: BPNJPA_13445

48. Ribulose Phosphate 3 Epimerase, EC 5.1.3.1
   L-ribulose-5-phosphate <=> L-Xylulose 5-phosphate  (cytosol)
   Genes: BPNJPA_04385

Genes: BPNJPA_08920, BPNJPA_00800, BPNJPA_09015, BPNJPA_08640, BPNJPA_02350, BPNJPA_04840, BPNJPA_06610, BPNJPA_13120, BPNJPA_02270, BPNJPA_13445, BPNJPA_03435, BPNJPA_10250, BPNJPA_06115, BPNJPA_06120, BPNJPA_10385, BPNJPA_06155, BPNJPA_04385, BPNJPA_01710, BPNJPA_01715, BPNJPA_07535, BPNJPA_14555

Subsystem: heterolactic fermentation